One subsystem of KBase model GCF_001465295.1, a genome-scale metabolic model of Pseudoalteromonas translucida KMM 520: 12 reactions and 8 genes.
The model file names no subsystems; reactions are grouped by the subsystem or pathway that their identifiers have in BiGG, VMH, KEGG or MetaCyc, so a group may be only a fragment of its pathway.

reaction | equation | compartment | EC | gene rule | PMID
dimethyallyl diphosphate:NADP+ oxidoreductase | NADPH + H+ + 1-Hydroxy-2-methyl-2-butenyl 4-diphosphate -> H2O + NADP + DMAPP | cytosol | 1.17.1.2 | PTRA_RS04655 | -
Dimethylallyl-diphosphate:isopentenyl-diphosphate | Isopentenyldiphosphate + DMAPP -> PPi + H+ + Geranyldiphosphate | cytosol | 2.5.1.1 | PTRA_RS13880 and PTRA_RS12355 | -
Geranyl-diphosphate:isopentenyl-diphosphate geranyltrans-transferase | Isopentenyldiphosphate + Geranyldiphosphate -> PPi + H+ + Farnesyldiphosphate | cytosol | 2.5.1.10 | PTRA_RS13880 and PTRA_RS12355 | -
trans,trans-Farnesyl-diphosphate:isopentenyl-diphosphate farnesyltranstransferase | Isopentenyldiphosphate + Farnesyldiphosphate -> PPi + H+ + Geranylgeranyl diphosphate | cytosol | 2.5.1.29 | PTRA_RS13880 | -
Undecaprenyl diphosphate synthase | 8 Isopentenyldiphosphate + Farnesyldiphosphate <-> 8 PPi + 8 H+ + Bactoprenyl diphosphate | cytosol | 2.5.1.31 | PTRA_RS10890 | -
1-Deoxy-D-xylulose-5-phosphate isomeroreductase | NADP + 2-C-methyl-D-erythritol4-phosphate <-> NADPH + H+ + 1-deoxy-D-xylulose5-phosphate | cytosol | 1.1.1.267 | PTRA_RS10880 | -
1-hydroxy-2-methyl-2-(E)-butenyl 4-diphosphate reductase (dmpp) | NADH + H+ + 1-Hydroxy-2-methyl-2-butenyl 4-diphosphate -> H2O + NAD + DMAPP | cytosol | 1.17.1.2 | PTRA_RS04655 | -
isopentenyl-diphosphate:NAD+ oxidoreductase | NADH + H+ + 1-Hydroxy-2-methyl-2-butenyl 4-diphosphate -> H2O + NAD + Isopentenyldiphosphate | cytosol | 1.17.1.2 | PTRA_RS04655 | -
CTP: 2-C-Methyl-D-erythritol 4-phosphate cytidylyltransferase | CTP + 2-C-methyl-D-erythritol4-phosphate <-> PPi + 4--cytidine5-diphospho-2-C-methyl-D-erythritol | cytosol | 2.7.7.60 | PTRA_RS03475 | -
ATP:4-(Cytidine 5'-diphospho)-2-C-methyl-D-erythritol 2-phosphotransferase | ATP + 4--cytidine5-diphospho-2-C-methyl-D-erythritol <-> ADP + H+ + 2-phospho-4--cytidine5-diphospho-2-C-methyl-D-erythritol | cytosol | 2.7.1.148 | PTRA_RS05335 | -
2-Phospho-4-(cytidine 5'-diphospho)-2-C-methyl-D-erythritol CMP-lyase (cyclizing) | 2-phospho-4--cytidine5-diphospho-2-C-methyl-D-erythritol <-> CMP + 2-C-methyl-D-erythritol2-4-cyclodiphosphate | cytosol | 4.6.1.12 | PTRA_RS03480 | -
isopentenyl-diphosphate:NAD(P)+ oxidoreductase | NADPH + H+ + 1-Hydroxy-2-methyl-2-butenyl 4-diphosphate -> H2O + NADP + Isopentenyldiphosphate | cytosol | 1.17.1.2 | PTRA_RS04655 | -

Genes: PTRA_RS04655, PTRA_RS13880, PTRA_RS10880, PTRA_RS03480, PTRA_RS05335, PTRA_RS03475, PTRA_RS12355, PTRA_RS10890

Subsystem: Terpenoid backbone biosynthesis